One subsystem of Path2Models BMID000000140651, a genome-scale metabolic model of Mycoplasma crocodyli (strain ATCC 51981 / MP145): 1 reaction and 2 genes.
The model assigns no subsystems; reactions are grouped by the KEGG pathway of their KEGG reaction, so a group may be only a fragment of its pathway. Arrows are two-way because the pipeline did not curate directions.

1. L-glutamate:tRNA(Glu) ligase (AMP-forming), EC 6.1.1.17, 6.1.1.24
   ATP + L-glutamate + tRNA(Glu) <=> diphosphate(3-) + AMP + L-glutamyl-tRNA(Glu)  (intracellular)
   Genes: MCRO_0522 or MetaCyc_GI47_512_MONOMER
   KEGG R05578

Subsystem: Porphyrin and chlorophyll metabolism